Mada106 (Talon-Jost/SynCom): 2-carboxy-1,4-naphthoquinol biosynthesis
Organism: an organism or community that the file does not name
5 reactions and 5 genes.

- SHCHC → H2O + Succinylbenzoate in the cytosol. (1R,6R)-6-hydroxy-2-succinylcyclohexa-2,4-diene-1-carboxylate hydrolyase (2-succinylbenzoate-forming) (EC 4.2.1.113), encoded by gnl_DSMZ_unitig_0_quiver_consensus_433764_434723.
- ATP + CoA + Succinylbenzoate → PPi + H+ + AMP + Succinylbenzoyl-CoA in the cytosol. O-Succinylbenzoate:CoA ligase (AMP-forming) (EC 6.2.1.26), encoded by gnl_DSMZ_unitig_0_quiver_consensus_1283061_1281646 or gnl_DSMZ_unitig_0_quiver_consensus_905754_904291.
- Succinylbenzoyl-CoA → CoA + 1-4-Dihydroxy-2-naphthoate in the cytosol. O-Succinylbenzoyl-CoA 1,4-dihydroxy-2-naphthoate-lyase (EC 4.1.3.36), encoded by gnl_DSMZ_unitig_0_quiver_consensus_429766_428861.
- H+ + Succinylbenzoyl-CoA → H2O + 1,4-Dihydroxy-2-naphthoyl-CoA in the cytosol. 4-(2-carboxyphenyl)-4-oxobutanoyl-CoA dehydratase (cyclizing) (EC 4.1.3.36), encoded by gnl_DSMZ_unitig_0_quiver_consensus_429766_428861.
- H+ + 2-Oxoglutarate + Isochorismate → CO2 + 2-Succinyl-5-enolpyruvyl-6-hydroxy-3-cyclohexene-1-carboxylate in the cytosol. 2-succinyl-5-enolpyruvyl-6-hydroxy-3-cyclohexene-1-carboxylate synthase (EC 2.2.1.9), encoded by gnl_DSMZ_unitig_0_quiver_consensus_436636_438336.

Genes: gnl_DSMZ_unitig_0_quiver_consensus_1283061_1281646, gnl_DSMZ_unitig_0_quiver_consensus_905754_904291, gnl_DSMZ_unitig_0_quiver_consensus_433764_434723, gnl_DSMZ_unitig_0_quiver_consensus_429766_428861, gnl_DSMZ_unitig_0_quiver_consensus_436636_438336